One subsystem of Path2Models BMID000000140787, a genome-scale metabolic model of Dyadobacter fermentans (strain ATCC 700827 / DSM 18053 / NS114): 82 reactions and 103 genes.
The model assigns no subsystems; reactions are grouped by the KEGG pathway of their KEGG reaction, so a group may be only a fragment of its pathway. Arrows are two-way because the pipeline did not curate directions.

- pyruvate + ATP ⇌ H(+) + ADP + phosphoenolpyruvate in the intracellular. ATP:pyruvate 2-O-phosphotransferase (EC 2.7.1.40), encoded by Dfer_3378 or Dfer_4382 or Dfer_0644 or MetaCyc_GI24_3392_MONOMER.
- H(+) + pyruvate + GTP ⇌ H(+) + GDP(2-) + phosphoenolpyruvate in the intracellular. GTP:pyruvate 2-O-phosphotransferase (EC 2.7.1.40), encoded by Dfer_3378 or Dfer_4382.
- thioredoxin + GDP(2-) ⇌ thioredoxin disulfide + H2O + dGDP in the intracellular. 2'-Deoxyguanosine 5'-diphosphate:oxidized-thioredoxin 2'-oxidoreductase (EC 1.17.4.1), encoded by Dfer_3267 or Dfer_3292 or Dfer_3539 or MetaCyc_GI24_3559_MONOMER.
- dGDP + ADP ⇌ ATP + dGMP(2-) in the intracellular. ATP:dGMP phosphotransferase (EC 2.7.4.12, 2.7.4.8), encoded by Dfer_3827.
- H2O + dGMP(2-) ⇌ 2'-deoxyguanosine + phosphate in the intracellular. 2'-Deoxyguanosine 5'-monophosphate phosphohydrolase (EC 3.1.3.2, 3.1.3.31, 3.1.3.5, 3.1.3.6, 3.6.1.11), encoded by Dfer_0324 or Dfer_0405 or Dfer_0474.
- H2O + dGTP(3-) ⇌ H(+) + triphosphate(4-) + 2'-deoxyguanosine in the intracellular. dGTP triphosphohydrolase (EC 3.1.5.1), encoded by Dfer_3321 or MetaCyc_GI24_3334_MONOMER.
- H(+) + dGMP(2-) + ADP ⇌ ATP + 2'-deoxyguanosine in the intracellular. ATP:deoxyguanosine 5'-phosphotransferase (EC 2.7.1.113, 2.7.1.74), encoded by Dfer_0324 or Dfer_0405 or Dfer_0474.
- H2O + dGTP(3-) ⇌ H(+) + diphosphate(3-) + dGMP(2-) in the intracellular. 2'-Deoxyguanosine 5'-triphosphate diphosphohydrolase (EC 3.5.4.25, 3.6.1.-, 3.6.1.19, 3.6.1.23, 3.6.1.55, 3.6.1.56), encoded by Dfer_4379 or Dfer_4447.
- H2O + L-glutamine zwitterion + 5-phosphoribosyl diphosphate ⇌ diphosphate(3-) + 5-phosphonato-D-ribosylaminium(1-) + L-glutamate in the intracellular. 5-phosphoribosylamine:diphosphate phospho-alpha-D-ribosyltransferase (glutamate-amidating) (EC 2.4.2.14), encoded by Dfer_4043 or MetaCyc_GI24_3713_MONOMER or MetaCyc_GI24_4077_MONOMER.
- H2O + 5'-xanthylate(2-) + ATP + L-glutamine zwitterion ⇌ 2 H(+) + diphosphate(3-) + GMP(3-) + AMP + L-glutamate in the intracellular. Xanthosine-5'-phosphate:L-glutamine amido-ligase (AMP-forming) (EC 6.3.4.1, 6.3.5.2), encoded by Dfer_2697 or MetaCyc_GI24_2704_MONOMER.
- H2O + ATP + L-glutamine zwitterion + N(2)-formyl-N(1)-(5-phospho-D-ribosyl)glycinamide(2-) ⇌ H(+) + 2-(Formamido)-N1-(5-prime-phosphoribosyl)acetamidine + ADP + L-glutamate + phosphate in the intracellular. 5'-Phosphoribosylformylglycinamide:L-glutamine amido-ligase (ADP-forming) (EC 6.3.5.3), encoded by Dfer_0116 or MetaCyc_GI24_117_MONOMER.
- H(+) + ATP + 2-(Formamido)-N1-(5-prime-phosphoribosyl)acetamidine ⇌ H(+) + 5-amino-1-(5-phosphonato-D-ribosyl)imidazol-3-ium + ADP + phosphate in the intracellular. 2-(Formamido)-N1-(5-phosphoribosyl)acetamidine cyclo-ligase (ADP-forming) (EC 6.3.3.1), encoded by Dfer_4180 or MetaCyc_GI24_4214_MONOMER.
- 2 H(+) + 5-carboxylatoamino-1-(5-O-phosphonato-D-ribosyl)imidazole(3-) + ADP + phosphate ⇌ ATP + 5-amino-1-(5-phosphonato-D-ribosyl)imidazol-3-ium + bicarbonate in the intracellular. 5-amino-1-(5-phospho-D-ribosyl)imidazole:carbon-dioxide ligase (ADP-forming) (EC 6.3.4.18), encoded by Dfer_5765 or MetaCyc_GI24_5817_MONOMER.
- 2 H(+) + 5-amino-1-(5-phosphonato-D-ribosyl)imidazole-4-carboxylate ⇌ CO(2) + 5-amino-1-(5-phosphonato-D-ribosyl)imidazol-3-ium in the intracellular. 1-(5-phospho-D-ribosyl)-5-amino-4-imidazolecarboxylate carboxy-lyase (EC 4.1.1.21), encoded by MetaCyc_GI24_5816_MONOMER or MetaCyc_GI24_5817_MONOMER.
- 2 H(+) + diphosphate(3-) + GMP(3-) + AMP ⇌ NH4(+) + 5'-xanthylate(2-) + ATP in the intracellular. Xanthosine-5'-phosphate:ammonia ligase (AMP-forming) (EC 6.3.4.1, 6.3.5.2), encoded by Dfer_2697 or MetaCyc_GI24_2704_MONOMER.
- H(+) + adenine + H2O ⇌ NH4(+) + hypoxanthine in the intracellular. Adenine aminohydrolase (EC 3.5.4.2), encoded by Dfer_5735 or MetaCyc_GI24_5787_MONOMER.
- hypoxanthine + 5-phosphoribosyl diphosphate ⇌ diphosphate(3-) + IMP(2-) in the intracellular. IMP:diphosphate phospho-D-ribosyltransferase (EC 2.4.2.8), encoded by Dfer_3743 or MetaCyc_GI24_3763_MONOMER.
- H(+) + IMP(2-) + L-aspartate(1-) + GTP ⇌ 2 H(+) + GDP(2-) + N(6)-(1,2-dicarboxylatoethyl)-AMP(4-) + phosphate in the intracellular. IMP:L-aspartate ligase (GDP-forming) (EC 6.3.4.4), encoded by Dfer_1263 or Dfer_4579 or MetaCyc_GI24_1269_MONOMER or MetaCyc_GI24_4619_MONOMER.
- AMP + fumarate(2-) ⇌ N(6)-(1,2-dicarboxylatoethyl)-AMP(4-) in the intracellular. N6-(1,2-dicarboxyethyl)AMP AMP-lyase (fumarate-forming) (EC 4.3.2.2), encoded by Dfer_3540 or MetaCyc_GI24_3560_MONOMER.
- H(+) + GMP(3-) + ATP ⇌ GDP(2-) + ADP in the intracellular. ATP:GMP phosphotransferase (EC 2.7.4.8), encoded by Dfer_3827 or MetaCyc_GI24_3856_MONOMER.
- A 3'-phosphopolynucleotide + phosphate ⇌ GDP(2-) + A 3'-phosphopolynucleotide in the intracellular. polyribonucleotide:phosphate guanylyltransferase (EC 2.7.7.8), encoded by Dfer_1057.
- A 3'-phosphopolynucleotide + phosphate ⇌ A 3'-phosphopolynucleotide + ADP in the intracellular. polyribonucleotide:phosphate adenylyltransferase (EC 2.7.7.8), encoded by Dfer_1057.
- ATP + A 3'-phosphopolynucleotide ⇌ diphosphate(3-) + A 3'-phosphopolynucleotide in the intracellular. ATP:polynucleotide adenylyltransferase (EC 2.7.7.19, 2.7.7.48, 2.7.7.6), encoded by Dfer_3448 or Dfer_3449 or Dfer_4370.
- A 3'-phosphopolynucleotide + GTP ⇌ diphosphate(3-) + A 3'-phosphopolynucleotide in the intracellular. GTP:RNA guanylyltransferase (DNA-directed) (EC 2.7.7.48, 2.7.7.6), encoded by Dfer_3448 or Dfer_3449 or Dfer_4370.
- diphosphate(3-) + DNA ⇌ dATP + DNA in the intracellular. Deoxyadenosine 5'-triphosphate:DNA deoxynucleotidyltransferase (DNA-directed) (EC 2.7.7.7), encoded by Dfer_0427 or Dfer_1065 or Dfer_1096 or Dfer_1154 or Dfer_3272 or Dfer_3720 or Dfer_3900 or Dfer_4916 or Dfer_4930 or Dfer_5151 or Dfer_5393.
- ATP + dADP ⇌ dATP + ADP in the intracellular. ATP:dADP phosphotransferase (EC 2.7.4.6), encoded by Dfer_4382 or Dfer_3378 or MetaCyc_GI24_4421_MONOMER.
- pyruvate + dATP ⇌ H(+) + dADP + phosphoenolpyruvate in the intracellular. dATP:pyruvate 2-O-phosphotransferase (EC 2.7.1.40), encoded by Dfer_3378 or Dfer_4382.
- thioredoxin + ADP ⇌ thioredoxin disulfide + H2O + dADP in the intracellular. 2'-Deoxyadenosine 5'-diphosphate:oxidized-thioredoxin 2'-oxidoreductase (EC 1.17.4.1), encoded by Dfer_3267 or Dfer_3292 or Dfer_3539 or MetaCyc_GI24_3280_MONOMER or MetaCyc_GI24_3305_MONOMER.
- dADP + ADP ⇌ ATP + dAMP in the intracellular. ATP:dAMP phosphotransferase (EC 2.7.4.11, 2.7.4.3), encoded by Dfer_4092.
- H2O + dAMP ⇌ 2'-deoxyadenosine + phosphate in the intracellular. 2'-Deoxyadenosine 5'-monophosphate phosphohydrolase (EC 3.1.3.5), encoded by Dfer_0324 or Dfer_0405 or Dfer_0474.
- H(+) + dAMP + ADP ⇌ ATP + 2'-deoxyadenosine in the intracellular. ATP:deoxyadenosine 5'-phosphotransferase (EC 2.7.1.74, 2.7.1.76), encoded by Dfer_0324 or Dfer_0405 or Dfer_0474.
- pyruvate + dGTP(3-) ⇌ H(+) + dGDP + phosphoenolpyruvate in the intracellular. dGTP:pyruvate 2-O-phosphotransferase (EC 2.7.1.40), encoded by Dfer_3378 or Dfer_4382.
- H(+) + ATP + dGDP ⇌ dGTP(3-) + ADP in the intracellular. ATP:dGDP phosphotransferase (EC 2.7.4.6), encoded by Dfer_4382 or Dfer_3378 or MetaCyc_GI24_4421_MONOMER.
- diphosphate(3-) + DNA ⇌ dGTP(3-) + DNA in the intracellular. Deoxyguanosine 5'-triphosphate:DNA deoxynucleotidyltransferase (DNA-directed) (EC 2.7.7.7), encoded by Dfer_0427 or Dfer_1065 or Dfer_1096 or Dfer_1154 or Dfer_3272 or Dfer_3720 or Dfer_3900 or Dfer_4916 or Dfer_4930 or Dfer_5151 or Dfer_5393.
- 9H-xanthine + 5-phosphoribosyl diphosphate ⇌ diphosphate(3-) + 5'-xanthylate(2-) in the intracellular. XMP:pyrophosphate phosphoribosyltransferase (EC 2.4.2.22, 2.4.2.8), encoded by Dfer_3743.
- guanine + 5-phosphoribosyl diphosphate ⇌ diphosphate(3-) + GMP(3-) in the intracellular. GMP:diphosphate 5-phospho-alpha-D-ribosyltransferase (EC 2.4.2.22, 2.4.2.7, 2.4.2.8), encoded by Dfer_3743 or MetaCyc_GI24_3763_MONOMER.
- guanosine + phosphate ⇌ GMP(3-) + H2O in the intracellular. Guanosine 5'-monophosphate phosphohydrolase (EC 3.1.3.1, 3.1.3.2, 3.1.3.25, 3.1.3.31, 3.1.3.5, 3.1.3.6, 3.6.1.11), encoded by Dfer_0324 or Dfer_0405 or Dfer_0474 or MetaCyc_GI24_324_MONOMER or MetaCyc_GI24_455_MONOMER or MetaCyc_GI24_4699_MONOMER.
- H2O + GTP ⇌ H(+) + diphosphate(3-) + GMP(3-) in the intracellular. GTP diphosphohydrolase (diphosphate-forming) (EC 3.5.4.25, 3.6.1.19, 3.6.1.55, 3.6.1.8, 3.6.1.9), encoded by Dfer_4379 or Dfer_4447.
- H(+) + ATP + sulfate ⇌ diphosphate(3-) + adenosine 5'-phosphosulfate in the intracellular. ATP:sulfate adenylyltransferase (EC 2.7.7.4), encoded by Dfer_2616 or Dfer_2617 or MetaCyc_GI24_2623_MONOMER or MetaCyc_GI24_2624_MONOMER.
- H(+) + 3'-phosphoadenosine-5'-phosphosulfate + ADP ⇌ adenosine 5'-phosphosulfate + ATP in the intracellular. ATP:adenylylsulfate 3'-phosphotransferase (EC 2.7.1.25), encoded by MetaCyc_GI24_2624_MONOMER.
- H2O + ITP(3-) ⇌ H(+) + diphosphate(3-) + IMP(2-) in the intracellular. Inosine 5'-triphosphate pyrophosphohydrolase (EC 3.6.1.-, 3.6.1.19, 3.6.1.8), encoded by Dfer_4379 or Dfer_4447.
- inosine + phosphate ⇌ IMP(2-) + H2O in the intracellular. Inosine 5'-monophosphate phosphohydrolase (EC 3.1.3.1, 3.1.3.31, 3.1.3.5), encoded by Dfer_0324 or Dfer_0405 or Dfer_0474 or MetaCyc_GI24_324_MONOMER or MetaCyc_GI24_455_MONOMER or MetaCyc_GI24_4699_MONOMER.
- H(+) + NADH(2-) + 5'-xanthylate(2-) ⇌ IMP(2-) + H2O + NAD(+) in the intracellular. IMP:NAD+ oxidoreductase (EC 1.1.1.205), encoded by Dfer_4441 or MetaCyc_GI24_4480_MONOMER.
- IMP(2-) + H2O ⇌ 5-formamido-1-(5-phospho-D-ribosyl)imidazole-4-carboxamide(2-) in the intracellular. IMP 1,2-hydrolase (decyclizing) (EC 2.1.2.3, 3.5.4.10), encoded by Dfer_3074 or MetaCyc_GI24_3083_MONOMER.
- 10-formyltetrahydrofolate(2-) + 5-amino-1-(5-phospho-D-ribosyl)imidazole-4-carboxamide(2-) ⇌ 5-formamido-1-(5-phospho-D-ribosyl)imidazole-4-carboxamide(2-) + (6S)-5,6,7,8-tetrahydrofolate in the intracellular. 10-Formyltetrahydrofolate:5'-phosphoribosyl-5-amino-4-imidazolecarboxamide formyltransferase (EC 2.1.2.3), encoded by Dfer_3074 or Dfer_2482 or MetaCyc_GI24_3083_MONOMER.
- ATP + 5-amino-1-(5-phospho-D-ribosyl)imidazole-4-carboxamide(2-) + formate ⇌ 5-formamido-1-(5-phospho-D-ribosyl)imidazole-4-carboxamide(2-) + ADP + phosphate in the intracellular. 5-formaminoimidazole-4-carboxamide-1-beta-D-ribofuranosyl 5'-monophosphate synthetase (EC 6.3.4.-), encoded by Dfer_3074.
- H(+) + N(2)-formyl-N(1)-(5-phospho-D-ribosyl)glycinamide(2-) + (6S)-5,6,7,8-tetrahydrofolate ⇌ 10-formyltetrahydrofolate(2-) + N(1)-(5-phospho-D-ribosyl)glycinamide(1-) in the intracellular. 10-Formyltetrahydrofolate:5'-phosphoribosylglycinamide formyltransferase (EC 2.1.2.2), encoded by Dfer_2482 or Dfer_3074.
- H(+) + N(1)-(5-phospho-D-ribosyl)glycinamide(1-) + ADP + phosphate ⇌ glycine + ATP + 5-phosphonato-D-ribosylaminium(1-) in the intracellular. 5-Phospho-D-ribosylamine:glycine ligase (ADP-forming) (EC 6.3.4.13), encoded by Dfer_3601 or MetaCyc_GI24_3621_MONOMER.
- hypoxanthine + D-ribose 5-phosphate ⇌ IMP(2-) + H2O in the intracellular. 5'-Inosinate phosphoribohydrolase (EC 3.2.2.12), encoded by Dfer_3743.
- H2O + hypoxanthine + NAD(+) ⇌ H(+) + NADH(2-) + 9H-xanthine in the intracellular. hypoxanthine:NAD+ oxidoreductase (EC 1.1.1.204, 1.17.1.4), encoded by Dfer_1432 or Dfer_1433 or Dfer_1434 or Dfer_1535 or Dfer_1536 or Dfer_1537 or MetaCyc_GI24_1438_MONOMER.
- H(+) + NADH(2-) + 7,9-dihydro-1H-purine-2,6,8(3H)-trione ⇌ 9H-xanthine + H2O + NAD(+) in the intracellular. xanthine:NAD+ oxidoreductase (EC 1.1.1.204, 1.17.1.4), encoded by Dfer_1432 or Dfer_1433 or Dfer_1434 or Dfer_1535 or Dfer_1536 or Dfer_1537.
- H2O + hypoxanthine + dioxygen ⇌ 9H-xanthine + hydrogen peroxide in the intracellular. Hypoxanthine:oxygen oxidoreductase (EC 1.17.1.4, 1.17.3.2, 1.2.3.11), encoded by Dfer_1432 or Dfer_1433 or Dfer_1434 or Dfer_1535 or Dfer_1536 or Dfer_1537.
- hydrogen peroxide + 7,9-dihydro-1H-purine-2,6,8(3H)-trione ⇌ 9H-xanthine + H2O + dioxygen in the intracellular. Xanthine:oxygen oxidoreductase (EC 1.17.3.2), encoded by Dfer_1432 or Dfer_1433 or Dfer_1434 or Dfer_1535 or Dfer_1536 or Dfer_1537.
- H(+) + H2O + guanine ⇌ NH4(+) + 9H-xanthine in the intracellular. Guanine aminohydrolase (EC 3.5.4.3), no gene assigned.
- H(+) + diphosphate(3-) + 5'-xanthylate(2-) ⇌ XTP(3-) + H2O in the intracellular. XTP pyrophosphohydrolase (EC 3.6.1.-, 3.6.1.19), encoded by Dfer_4379 or Dfer_4447.
- dITP + H2O ⇌ H(+) + diphosphate(3-) + dIMP in the intracellular. 2'-Deoxyinosine-5'-triphosphate pyrophosphohydrolase (EC 3.6.1.-, 3.6.1.19), encoded by Dfer_4379 or Dfer_4447.
- adenine + 5-phosphoribosyl diphosphate ⇌ diphosphate(3-) + AMP in the intracellular. AMP:diphosphate phospho-D-ribosyltransferase (EC 2.4.2.7, 2.4.2.8), no gene assigned.
- H(+) + guanosine 3',5'-bis(diphosphate) + H2O ⇌ diphosphate(3-) + GDP(2-) in the intracellular. guanosine-3',5'-bis(diphosphate) 3'-diphosphohydrolase (EC 3.1.7.2), encoded by MetaCyc_GI24_4617_MONOMER.
- H(+) + GTP + ADP ⇌ ATP + GDP(2-) in the intracellular. ATP:GDP phosphotransferase (EC 2.7.4.6, 2.7.4.8), encoded by Dfer_4382 or Dfer_3378 or MetaCyc_GI24_4421_MONOMER.
- H(+) + H2O + GTP ⇌ H(+) + GDP(2-) + phosphate in the intracellular. GTP phosphohydrolase (EC 3.6.1.15, 3.6.1.3, 3.6.1.5, 3.6.5.-, 3.6.5.1, 3.6.5.2, 3.6.5.3, 3.6.5.4, 3.6.5.5, 3.6.5.6, 3.6.5.n1), encoded by MetaCyc_GI24_1425_MONOMER or MetaCyc_GI24_4125_MONOMER.
- diphosphate(3-) + 3',5'-cyclic GMP(1-) ⇌ GTP in the intracellular. GTP diphosphate-lyase (cyclizing; 3',5'-cyclic-GMP-forming) (EC 4.6.1.1, 4.6.1.2), encoded by MetaCyc_GI24_1116_MONOMER.
- ATP ⇌ diphosphate(3-) + 3',5'-cyclic AMP(1-) in the intracellular. ATP diphosphate-lyase (cyclizing; 3',5'-cyclic-AMP-forming) (EC 4.6.1.1), encoded by MetaCyc_GI24_1116_MONOMER.
- H2O + 5'-xanthylate(2-) ⇌ xanthosine + phosphate in the intracellular. Xanthosine 5'-phosphate phosphohydrolase (EC 3.1.3.5), encoded by Dfer_0324 or Dfer_0405 or Dfer_0474 or MetaCyc_GI24_324_MONOMER or MetaCyc_GI24_455_MONOMER or MetaCyc_GI24_4699_MONOMER.
- H(+) + AMP + 5-phosphoribosyl diphosphate ⇌ ATP + D-ribose 5-phosphate in the intracellular. ATP:D-ribose-5-phosphate diphosphotransferase (EC 2.7.6.1), encoded by Dfer_0421 or MetaCyc_GI24_422_MONOMER.
- alpha-D-ribose 1-phosphate(2-) ⇌ D-ribose 5-phosphate in the intracellular. D-Ribose 1,5-phosphomutase (EC 5.4.2.2, 5.4.2.7), encoded by Dfer_4939.
- adenine + D-ribose 5-phosphate ⇌ AMP + H2O in the intracellular. AMP phosphoribohydrolase (EC 3.2.2.4), encoded by Dfer_2420 or MetaCyc_GI24_2427_MONOMER.
- (2S)-2-[5-amino-1-(5-O-phosphonato-beta-D-ribosyl)imidazole-4-carboxamido]succinate ⇌ 5-amino-1-(5-phospho-D-ribosyl)imidazole-4-carboxamide(2-) + fumarate(2-) in the intracellular. 1-(5'-Phosphoribosyl)-5-amino-4-(N-succinocarboxamide)-imidazole AMP-lyase (EC 4.3.2.2), encoded by Dfer_3540 or MetaCyc_GI24_3560_MONOMER.
- H(+) + (2S)-2-[5-amino-1-(5-O-phosphonato-beta-D-ribosyl)imidazole-4-carboxamido]succinate + ADP + phosphate ⇌ ATP + L-aspartate(1-) + 5-amino-1-(5-phosphonato-D-ribosyl)imidazole-4-carboxylate in the intracellular. 1-(5-Phosphoribosyl)-5-amino-4-carboxyimidazole:L-aspartate ligase (ADP-forming) (EC 6.3.2.6), encoded by Dfer_5481 or MetaCyc_GI24_5529_MONOMER.
- 5-amino-1-(5-phosphonato-D-ribosyl)imidazole-4-carboxylate ⇌ 5-carboxylatoamino-1-(5-O-phosphonato-D-ribosyl)imidazole(3-) in the intracellular. 5-carboxyamino-1-(5-phospho-D-ribosyl)imidazole carboxymutase (EC 5.4.99.18), encoded by Dfer_5764.
- ATP + ADP ⇌ ATP + ADP in the intracellular. ATP:ADP phosphatransferase (EC 2.4.2.12, 2.7.4.6, 3.6.4.10), encoded by Dfer_4382 or Dfer_3378.
- AMP + ATP ⇌ 2 ADP in the intracellular. ATP:AMP phosphotransferase (EC 2.7.4.3), encoded by Dfer_4092 or MetaCyc_GI24_4126_MONOMER.
- H(+) + ATP + IDP ⇌ ITP(3-) + ADP in the intracellular. ATP:IDP phosphotransferase (EC 2.7.4.6), encoded by Dfer_4382.
- 2 H(+) + guanosine 3',5'-bis(diphosphate) + phosphate ⇌ H(+) + guanosine 3'-diphosphate 5'-triphosphate + H2O in the intracellular. guanosine 3'-diphosphate 5'-triphosphate 5'-phosphohydrolase (EC 3.6.1.11, 3.6.1.40), encoded by Dfer_2808 or Dfer_3926.
- H(+) + AMP + guanosine 3'-diphosphate 5'-triphosphate ⇌ ATP + GTP in the intracellular. ATP:GTP 3'-diphosphotransferase (EC 2.7.6.5), encoded by Dfer_4577 or MetaCyc_GI24_4617_MONOMER.
- dIDP + ATP ⇌ dITP + ADP in the intracellular. ATP:dIDP phosphotransferase (EC 2.7.4.6), encoded by Dfer_4382.
- H(+) + AMP + ADP ⇌ adenosine + ATP in the intracellular. ATP:adenosine 5'-phosphotransferase (EC 2.7.1.20, 2.7.1.74), encoded by Dfer_0324 or Dfer_0405 or Dfer_0474.
- adenosine + phosphate ⇌ AMP + H2O in the intracellular. Adenosine 5'-monophosphate phosphohydrolase (EC 3.1.3.1, 3.1.3.2, 3.1.3.31, 3.1.3.5, 3.1.3.6, 3.6.1.11, 3.6.1.5, 3.6.1.9), encoded by Dfer_0324 or Dfer_0405 or Dfer_0474 or MetaCyc_GI24_324_MONOMER or MetaCyc_GI24_455_MONOMER or MetaCyc_GI24_4699_MONOMER.
- adenosine + phosphate ⇌ adenine + alpha-D-ribose 1-phosphate(2-) in the intracellular. Adenosine:phosphate alpha-D-ribosyltransferase (EC 2.4.2.1, 2.4.2.28), no gene assigned.
- guanine + alpha-D-ribose 1-phosphate(2-) ⇌ guanosine + phosphate in the intracellular. guanosine:phosphate alpha-D-ribosyltransferase (EC 2.4.2.1, 2.4.2.15), no gene assigned.
- H2O + Allantoin ⇌ H(+) + allantoate in the intracellular. Allantoin amidohydrolase (EC 3.5.2.5), encoded by MetaCyc_GI24_3712_MONOMER.
- H2O + allantoate ⇌ urea + (-)-ureidoglycolate in the intracellular. Allantoate amidinohydrolase (EC 3.5.3.4), no gene assigned.
- H2O + ATP ⇌ H(+) + ADP + phosphate in the intracellular. ATP phosphohydrolase (EC 3.6.3.6), encoded by MetaCyc_GI24_2740_MONOMER or MetaCyc_GI24_4727_MONOMER or MetaCyc_GI24_2101_MONOMER or MetaCyc_GI24_2507_MONOMER or MetaCyc_GI24_4357_MONOMER or MetaCyc_GI24_5706_MONOMER or MetaCyc_GI24_5082_MONOMER.

Genes: Dfer_3378, Dfer_4382, Dfer_0644, MetaCyc_GI24_3392_MONOMER, Dfer_0421, MetaCyc_GI24_422_MONOMER, Dfer_4939, Dfer_3267, Dfer_3292, Dfer_3539, MetaCyc_GI24_3559_MONOMER, Dfer_4043, MetaCyc_GI24_3713_MONOMER, MetaCyc_GI24_4077_MONOMER, Dfer_3601, MetaCyc_GI24_3621_MONOMER, Dfer_2482, Dfer_3074, Dfer_4180, MetaCyc_GI24_4214_MONOMER, MetaCyc_GI24_3083_MONOMER, Dfer_3540, MetaCyc_GI24_3560_MONOMER, Dfer_5481, MetaCyc_GI24_5529_MONOMER, Dfer_1057, Dfer_3448, Dfer_3449, Dfer_4370, Dfer_0427, Dfer_1065, Dfer_1096, Dfer_1154, Dfer_3272, Dfer_3720, Dfer_3900, Dfer_4916, Dfer_4930, Dfer_5151, Dfer_5393, MetaCyc_GI24_4421_MONOMER, MetaCyc_GI24_3280_MONOMER, MetaCyc_GI24_3305_MONOMER, Dfer_4092, MetaCyc_GI24_4126_MONOMER, Dfer_1263, Dfer_4579, MetaCyc_GI24_1269_MONOMER, MetaCyc_GI24_4619_MONOMER, Dfer_0324, Dfer_0405, Dfer_0474, MetaCyc_GI24_324_MONOMER, MetaCyc_GI24_455_MONOMER, MetaCyc_GI24_4699_MONOMER, Dfer_2420, MetaCyc_GI24_2427_MONOMER, Dfer_5735, MetaCyc_GI24_5787_MONOMER, Dfer_4441, MetaCyc_GI24_4480_MONOMER, Dfer_2697, MetaCyc_GI24_2704_MONOMER, Dfer_3743, MetaCyc_GI24_3763_MONOMER, Dfer_3827, MetaCyc_GI24_3856_MONOMER, Dfer_2808, Dfer_3926, Dfer_4577, MetaCyc_GI24_4617_MONOMER, Dfer_2616, Dfer_2617, MetaCyc_GI24_2623_MONOMER, MetaCyc_GI24_2624_MONOMER, Dfer_1432, Dfer_1433, Dfer_1434, Dfer_1535, Dfer_1536, Dfer_1537, MetaCyc_GI24_1438_MONOMER, Dfer_0116, MetaCyc_GI24_117_MONOMER, Dfer_4379, Dfer_4447, Dfer_3321, MetaCyc_GI24_3334_MONOMER, Dfer_5765, MetaCyc_GI24_5817_MONOMER, Dfer_5764, MetaCyc_GI24_3712_MONOMER, MetaCyc_GI24_1425_MONOMER, MetaCyc_GI24_4125_MONOMER, MetaCyc_GI24_2740_MONOMER, MetaCyc_GI24_4727_MONOMER, MetaCyc_GI24_2101_MONOMER, MetaCyc_GI24_2507_MONOMER, MetaCyc_GI24_4357_MONOMER, MetaCyc_GI24_5706_MONOMER, MetaCyc_GI24_5082_MONOMER, MetaCyc_GI24_5816_MONOMER, MetaCyc_GI24_1116_MONOMER

Subsystem: Purine metabolism